Pyrimidine metabolism in Owenweeksia hongkongensis (strain DSM 17368 / JCM 12287 / NRRL B-23963)
Subsystem of Path2Models BMID000000140844, a genome-scale metabolic model of Owenweeksia hongkongensis (strain DSM 17368 / JCM 12287 / NRRL B-23963). It holds 57 reactions and 68 genes.
The model assigns no subsystems; reactions are grouped by the KEGG pathway of their KEGG reaction, so a group may be only a fragment of its pathway. Arrows are two-way because the pipeline did not curate directions.

1. ATP:UMP phosphotransferase, EC 2.7.4.14, 2.7.4.22, 2.7.4.25, 2.7.4.4
   UDP + ADP ⇌ ATP + UMP(2-)  (intracellular)
   Genes: Oweho_2177 or Oweho_1572 or MetaCyc_GHWV_1571_MONOMER or MetaCyc_GHWV_2176_MONOMER
   KEGG R00158

2. UMP:diphosphate phospho-alpha-D-ribosyltransferase, EC 2.4.2.9
   uracil + 5-phosphoribosyl diphosphate ⇌ diphosphate(3-) + UMP(2-)  (intracellular)
   Genes: Oweho_0424 or Oweho_0785 or MetaCyc_GHWV_424_MONOMER or MetaCyc_GHWV_785_MONOMER
   KEGG R00966

3. Orotidine-5'-phosphate:diphosphate phospho-alpha-D-ribosyl-transferase, EC 2.4.2.10
   orotate + 5-phosphoribosyl diphosphate ⇌ diphosphate(3-) + orotidine 5'-phosphate(3-)  (intracellular)
   Genes: Oweho_1563 or MetaCyc_GHWV_1562_MONOMER
   KEGG R01870

4. orotidine-5'-phosphate carboxy-lyase (UMP-forming), EC 4.1.1.23
   H(+) + orotidine 5'-phosphate(3-) ⇌ CO(2) + UMP(2-)  (intracellular)
   Genes: Oweho_1425 or MetaCyc_GHWV_1425_MONOMER
   KEGG R00965

5. Uridine 5'-monophosphate phosphohydrolase, EC 3.1.3.1, 3.1.3.2, 3.1.3.25, 3.1.3.31, 3.1.3.5, 3.1.4.16
   H2O + UMP(2-) ⇌ uridine + phosphate  (intracellular)
   Genes: Oweho_1459
   KEGG R00963

6. Uridine:phosphate alpha-D-ribosyltransferase, EC 2.4.2.2, 2.4.2.3
   uridine + phosphate ⇌ uracil + alpha-D-ribose 1-phosphate(2-)  (intracellular)
   Genes: Oweho_1285 or MetaCyc_GHWV_1285_MONOMER
   KEGG R01876

7. deoxyuridine:orthophosphate 2-deoxy-D-ribosyltransferase, EC 2.4.2.1, 2.4.2.2, 2.4.2.23, 2.4.2.4
   2'-deoxyuridine + phosphate ⇌ uracil + 2-deoxy-alpha-D-ribose 1-phosphate(2-)  (intracellular)
   Genes: Oweho_2149
   KEGG R02484

8. thymidine:phosphate deoxy-alpha-D-ribosyltransferase, EC 2.4.2.2, 2.4.2.4
   thymidine + phosphate ⇌ thymine + 2-deoxy-alpha-D-ribose 1-phosphate(2-)  (intracellular)
   KEGG R01570

9. Cytosine aminohydrolase, EC 3.5.4.1
   H(+) + H2O + cytosine ⇌ NH4(+) + uracil  (intracellular)
   Genes: MetaCyc_GHWV_244_MONOMER or MetaCyc_GHWV_2101_MONOMER
   KEGG R00974

10. UTP:ammonia ligase (ADP-forming), EC 6.3.4.2
   2 H(+) + CTP(3-) + ADP + phosphate ⇌ UTP (3-) + NH4(+) + ATP  (intracellular)
   Genes: Oweho_0147
   KEGG R00571

11. dCMP aminohydrolase, EC 3.5.4.12, 3.5.4.14
   H(+) + H2O + dCMP(2-) ⇌ NH4(+) + dUMP  (intracellular)
   Genes: Oweho_2696 or MetaCyc_GHWV_2695_MONOMER
   KEGG R01663

12. dUTP nucleotidohydrolase, EC 3.6.1.19, 3.6.1.23
   H2O + dUTP(3-) ⇌ H(+) + diphosphate(3-) + dUMP  (intracellular)
   Genes: Oweho_2545 or Oweho_1183 or Oweho_1381 or MetaCyc_GHWV_2544_MONOMER
   KEGG R02100

13. ATP:deoxyuridine 5'-phosphotransferase, EC 2.7.1.21, 2.7.1.76
   H(+) + dUMP + ADP ⇌ ATP + 2'-deoxyuridine  (intracellular)
   Genes: Oweho_1955 or MetaCyc_GHWV_1954_MONOMER
   KEGG R02099

14. Deoxycytidine aminohydrolase, EC 3.5.4.14, 3.5.4.5
   H(+) + H2O + 2'-deoxycytidine ⇌ NH4(+) + 2'-deoxyuridine  (intracellular)
   KEGG R02485

15. Cytidine aminohydrolase, EC 3.5.4.5
   H(+) + H2O + cytidine ⇌ NH4(+) + uridine  (intracellular)
   KEGG R01878

16. dCTP aminohydrolase, EC 3.5.4.13, 3.5.4.14
   H(+) + H2O + dCTP(3-) ⇌ NH4(+) + dUTP(3-)  (intracellular)
   Genes: MetaCyc_GHWV_2544_MONOMER
   KEGG R02325

17. ATP:dUDP phosphotransferase, EC 2.7.4.6
   H(+) + ATP + dUDP ⇌ dUTP(3-) + ADP  (intracellular)
   Genes: Oweho_1057 or MetaCyc_GHWV_1057_MONOMER
   KEGG R02331

18. GTP:uridine 5'-phosphotransferase, EC 2.7.1.48
   H(+) + uridine + GTP ⇌ H(+) + GDP(2-) + UMP(2-)  (intracellular)
   KEGG R00968

19. GTP:cytidine 5'-phosphotransferase, EC 2.7.1.-, 2.7.1.48
   H(+) + cytidine + GTP ⇌ H(+) + GDP(2-) + CMP  (intracellular)
   KEGG R00517

20. Uridine triphosphate pyrophosphohydrolase, EC 3.1.3.31, 3.1.4.1, 3.6.1.19, 3.6.1.23, 3.6.1.8, 3.6.1.9
   H(+) + diphosphate(3-) + UMP(2-) ⇌ UTP (3-) + H2O  (intracellular)
   Genes: Oweho_1183 or Oweho_1381
   KEGG R00662

21. UTP:RNA uridylyltransferase, EC 2.7.7.48, 2.7.7.52, 2.7.7.6
   diphosphate(3-) + A 3'-phosphopolynucleotide ⇌ UTP (3-) + A 3'-phosphopolynucleotide  (intracellular)
   Genes: Oweho_1469 or Oweho_1470 or Oweho_3085
   KEGG R00443

22. polyribonucleotide:phosphate uridylyltransferase, EC 2.7.7.8
   UDP + A 3'-phosphopolynucleotide ⇌ A 3'-phosphopolynucleotide + phosphate  (intracellular)
   Genes: Oweho_1517
   KEGG R00438

23. CTP:RNA cytidylyltransferase (DNA-directed), EC 2.7.7.48, 2.7.7.6
   A 3'-phosphopolynucleotide + CTP(3-) ⇌ diphosphate(3-) + A 3'-phosphopolynucleotide  (intracellular)
   Genes: Oweho_1469 or Oweho_1470 or Oweho_3085
   KEGG R00442

24. polyribonucleotide:phosphate cytidylyltransferase, EC 2.7.7.8
   CDP + A 3'-phosphopolynucleotide ⇌ A 3'-phosphopolynucleotide + phosphate  (intracellular)
   Genes: Oweho_1517
   KEGG R00440

25. Deoxycytidine triphosphate:DNA deoxynucleotidyltransferase (DNA-directed), EC 2.7.7.7
   diphosphate(3-) + DNA ⇌ dCTP(3-) + DNA  (intracellular)
   Genes: Oweho_0010 or Oweho_0401 or Oweho_0559 or Oweho_0997 or Oweho_1296 or Oweho_1356 or Oweho_1583 or Oweho_1595 or Oweho_1994 or Oweho_2345 or Oweho_3182
   KEGG R00377

26. ATP:dCDP phosphotransferase, EC 2.7.4.6
   H(+) + ATP + dCDP ⇌ dCTP(3-) + ADP  (intracellular)
   Genes: Oweho_1057 or MetaCyc_GHWV_1057_MONOMER
   KEGG R02326

27. deoxythymidine triphosphate:DNA deoxynucleotidyltransferase (DNA-directed), EC 2.7.7.7
   diphosphate(3-) + DNA ⇌ dTTP(3-) + DNA  (intracellular)
   Genes: Oweho_0010 or Oweho_0401 or Oweho_0559 or Oweho_0997 or Oweho_1296 or Oweho_1356 or Oweho_1583 or Oweho_1595 or Oweho_1994 or Oweho_2345 or Oweho_3182
   KEGG R00378

28. ATP:dTDP phosphotransferase, EC 2.7.4.6
   H(+) + dTDP + ATP ⇌ dTTP(3-) + ADP  (intracellular)
   Genes: Oweho_1057
   KEGG R02093

29. ATP:UDP phosphotransferase, EC 2.7.4.6
   H(+) + UDP + ATP ⇌ UTP (3-) + ADP  (intracellular)
   Genes: Oweho_1057 or MetaCyc_GHWV_1057_MONOMER
   KEGG R00156

30. UTP:L-glutamine amido-ligase (ADP-forming), EC 6.3.4.2
   2 H(+) + CTP(3-) + ADP + L-glutamate + phosphate ⇌ UTP (3-) + H2O + ATP + L-glutamine zwitterion  (intracellular)
   Genes: Oweho_0147 or MetaCyc_GHWV_147_MONOMER
   KEGG R00573

31. hydrogen-carbonate:L-glutamine amido-ligase (ADP-forming, carbamate-phosphorylating), EC 6.3.5.5
   H2O + 2 ATP + L-glutamine zwitterion + bicarbonate ⇌ 2 H(+) + carbamoyl phosphate(2-) + 2 ADP + L-glutamate + phosphate  (intracellular)
   Genes: Oweho_1405 or Oweho_3087 or MetaCyc_GHWV_1405_MONOMER or MetaCyc_GHWV_3086_MONOMER
   KEGG R00575

32. carbamoyl-phosphate:L-aspartate carbamoyltransferase, EC 2.1.3.2
   H(+) + N-carbamoyl-L-aspartate(2-) + phosphate ⇌ carbamoyl phosphate(2-) + L-aspartate(1-)  (intracellular)
   Genes: Oweho_0423 or MetaCyc_GHWV_423_MONOMER
   KEGG R01397

33. UTP phosphohydrolase, EC 3.1.3.31, 3.1.3.8, 3.6.1.15, 3.6.1.28, 3.6.1.3, 3.6.1.39, 3.6.1.5, 3.6.1.6, 3.6.1.9, 3.6.3.44, 3.6.4.1, 3.6.4.12, 3.6.4.13, 3.6.4.2, 3.6.4.8, 3.6.4.9
   H(+) + H(+) + UDP + phosphate ⇌ UTP (3-) + H2O  (intracellular)
   KEGG R00159

34. UDP phosphohydrolase, EC 3.1.3.31, 3.6.1.15, 3.6.1.22, 3.6.1.42, 3.6.1.5, 3.6.1.6, 3.6.1.9, 3.6.4.9
   UDP + H2O ⇌ H(+) + UMP(2-) + phosphate  (intracellular)
   KEGG R00155

35. ATP:uridine 5'-phosphotransferase, EC 2.7.1.48
   H(+) + ADP + UMP(2-) ⇌ uridine + ATP  (intracellular)
   KEGG R00964

36. 5,10-Methylenetetrahydrofolate:dUMP C-methyltransferase, EC 2.1.1.45
   (6R)-5,10-methylenetetrahydrofolate + dUMP ⇌ dTMP + dihydrofolate(2-)  (intracellular)
   Genes: Oweho_2964 or MetaCyc_GHWV_2963_MONOMER
   KEGG R02101

37. Thymidylate 5'-phosphohydrolase, EC 3.1.3.35, 3.1.3.5
   H2O + dTMP ⇌ thymidine + phosphate  (intracellular)
   Genes: Oweho_1459
   KEGG R01569

38. ATP:thymidine 5'-phosphotransferase, EC 2.7.1.21
   H(+) + dTMP + ADP ⇌ ATP + thymidine  (intracellular)
   Genes: Oweho_1955 or MetaCyc_GHWV_1954_MONOMER
   KEGG R01567

39. ATP:dTMP phosphotransferase, EC 2.7.4.12, 2.7.4.9
   dTDP + ADP ⇌ dTMP + ATP  (intracellular)
   KEGG R02094

40. uracil hydro-lyase (adding D-ribose 5-phosphate;pseudouridine-5'-phosphate-forming), EC 3.2.-.-, 4.2.1.70
   H2O + pseudouridine 5'-phosphate(2-) ⇌ uracil + D-ribose 5-phosphate  (intracellular)
   Genes: MetaCyc_GHWV_1173_MONOMER
   KEGG R01055

41. (S)-dihydroorotate:fumarate oxidoreductase, EC 1.3.98.1
   orotate + succinate(2-) ⇌ (S)-dihydroorotate + fumarate(2-)  (intracellular)
   Genes: Oweho_0913 or MetaCyc_GHWV_913_MONOMER
   KEGG R01867

42. (S)-dihydroorotate amidohydrolase, EC 3.5.2.3
   H2O + (S)-dihydroorotate ⇌ H(+) + N-carbamoyl-L-aspartate(2-)  (intracellular)
   Genes: Oweho_1970 or Oweho_3522 or MetaCyc_GHWV_1405_MONOMER
   KEGG R01993

43. (S)-dihydroorotate:quinone oxidoreductase, EC 1.3.5.2
   orotate + a quinol ⇌ a quinone + (S)-dihydroorotate  (intracellular)
   Genes: Oweho_0913
   KEGG R01868

44. (S)-dihydroorotate:NAD+ oxidoreductase, EC 1.3.1.14, 1.3.3.2, 1.3.99.11
   H(+) + NADH(2-) + orotate ⇌ (S)-dihydroorotate + NAD(+)  (intracellular)
   Genes: Oweho_0913 or MetaCyc_GHWV_913_MONOMER
   KEGG R01869

45. Cytidine-5'-monophosphate phosphohydrolase, EC 3.1.3.1, 3.1.3.2, 3.1.3.5
   H2O + CMP ⇌ cytidine + phosphate  (intracellular)
   Genes: Oweho_1459
   KEGG R00511

46. ATP:cytidine 5'-phosphotransferase, EC 2.7.1.-, 2.7.1.48, 2.7.1.76
   H(+) + CMP + ADP ⇌ ATP + cytidine  (intracellular)
   KEGG R00513

47. ATP:pseudouridine 5'-phosphotransferase, EC 2.7.1.83
   H(+) + pseudouridine 5'-phosphate(2-) + ADP ⇌ ATP + pseudouridine  (intracellular)
   KEGG R03315

48. 2'-Deoxyuridine 5'-diphosphate:oxidized-thioredoxin 2'-oxidoreductase, EC 1.17.4.1
   thioredoxin + UDP ⇌ thioredoxin disulfide + H2O + dUDP  (intracellular)
   Genes: Oweho_0460 or Oweho_2706 or Oweho_2707 or MetaCyc_GHWV_2705_MONOMER
   KEGG R02018

49. NADPH:oxidized-thioredoxin oxidoreductase, EC 1.6.4.5, 1.8.1.9
   H(+) + thioredoxin disulfide + NADPH ⇌ thioredoxin + NADP(+)  (intracellular)
   Genes: Oweho_1046 or Oweho_3506 or MetaCyc_GHWV_2886_MONOMER or MetaCyc_GHWV_3505_MONOMER
   KEGG R02016

50. 2'-Deoxycytidine diphosphate:oxidized-thioredoxin 2'-oxidoreductase, EC 1.17.4.1
   thioredoxin + CDP ⇌ thioredoxin disulfide + H2O + dCDP  (intracellular)
   Genes: Oweho_0460 or Oweho_2706 or Oweho_2707 or MetaCyc_GHWV_460_MONOMER or MetaCyc_GHWV_2705_MONOMER or MetaCyc_GHWV_2706_MONOMER
   KEGG R02024

51. ATP:dCMP phosphotransferase, EC 2.7.4.14, 2.7.4.25, 2.7.4.-
   dCDP + ADP ⇌ dCMP(2-) + ATP  (intracellular)
   Genes: Oweho_1572 or MetaCyc_GHWV_1571_MONOMER
   KEGG R01665

52. 2'-Deoxycytidine 5'-monophosphate phosphohydrolase, EC 3.1.3.-, 3.1.3.5
   H2O + dCMP(2-) ⇌ 2'-deoxycytidine + phosphate  (intracellular)
   Genes: Oweho_1459
   KEGG R01664

53. dCDP nucleotidohydrolase, EC 3.6.1.12, 3.6.1.15, 3.6.1.19, 3.6.1.6, 3.6.1.9
   H2O + dCDP ⇌ H(+) + dCMP(2-) + phosphate  (intracellular)
   Genes: Oweho_1572
   KEGG R01667

54. ATP:CDP phosphotransferase, EC 2.7.4.3, 2.7.4.6
   H(+) + CDP + ATP ⇌ CTP(3-) + ADP  (intracellular)
   Genes: Oweho_1057 or MetaCyc_GHWV_1057_MONOMER
   KEGG R00570

55. CTP phosphohydrolase, EC 3.1.3.2, 3.1.3.8, 3.1.4.16, 3.1.4.37, 3.6.1.15, 3.6.1.28, 3.6.1.3, 3.6.1.5, 3.6.1.6, 3.6.1.9, 3.6.3.44, 3.6.4.1, 3.6.4.12, 3.6.4.13, 3.6.4.2, 3.6.4.8, 3.6.4.9
   H2O + CTP(3-) ⇌ H(+) + CDP + phosphate  (intracellular)
   KEGG R00569

56. ATP:CMP phosphotransferase, EC 2.7.4.14, 2.7.4.25, 2.7.4.3
   CDP + ADP ⇌ ATP + CMP  (intracellular)
   Genes: Oweho_1572 or MetaCyc_GHWV_1571_MONOMER
   KEGG R00512

57. CDP phosphohydrolase, EC 3.1.3.2, 3.1.3.31, 3.1.4.16, 3.1.4.37, 3.6.1.15, 3.6.1.5, 3.6.1.6, 3.6.1.9, 3.6.4.9
   H2O + CDP ⇌ H(+) + CMP + phosphate  (intracellular)
   KEGG R00514